iCN718 strain model 470.2672: genome-scale metabolic model of Acinetobacter baumannii strain 470.2672
A strain model derived from iCN718 by gene presence; gene names are those of the reference strain.

The model has 1012 reactions, 888 metabolites and 693 genes. Metabolites by compartment: cytosol 767, extracellular space 119, periplasm 1, endoplasmic reticulum 1.

Subsystems (reactions, genes):
- Extracellular exchange: 119, 0
- Reactions with no subsystem: 67, 29
- Purine metabolism: 41, 26
- Pyrimidine metabolism: 27, 15
- Phenylalanine, tyrosine and tryptophan biosynthesis: 25, 27
- Glycerophospholipid metabolism: 24, 29
- Glycine, serine and threonine metabolism: 20, 36
- Urea cycle and metabolism of amino groups: 20, 25
- Porphyrin and chlorophyll metabolism: 20, 13
- Pyruvate metabolism: 19, 28
- Arginine and proline metabolism: 18, 13
- Histidine metabolism: 18, 28
- Nicotinate and nicotinamide metabolism: 18, 16
- Glycolysis/ Gluconeogenesis: 17, 30
- Tyrosine metabolism: 17, 38
- Ubiquinone biosynthesis: 16, 8
- Butanoate metabolism: 15, 40
- Valine, leucine and isoleucine biosynthesis: 14, 15
- Purine metabolism (De novo): 14, 15
- Valine, leucine and isoleucine degradation: 14, 27
- Folate biosynthesis: 14, 16
- Nitrogen metabolism: 13, 15
- Lipopolysaccharide biosynthesis: 13, 13
- Cysteine metabolism: 12, 10
- TCA cycle: 11, 17
- Pentose phosphate pathway: 11, 11
- Methionine metabolism: 11, 11
- Lysine biosynthesis: 11, 14
- Phenylalanine metabolism: 11, 27
- Tryptophan metabolism: 11, 18
- Peptidoglycan biosynthesis: 11, 9
- Vitamin B6 metabolism: 11, 7
- Pantothenate and CoA biosynthesis: 11, 10
- Aminosugars metabolism: 10, 8
- Propanoate metabolism: 10, 23
- Biosynthesis of steroids: 10, 7
- Riboflavin metabolism: 10, 8
- Glyoxylate and dicarboxylate metabolism: 9, 10
- Fatty acid metabolism: 9, 15
- Thiamine metabolism: 9, 8
- One carbon pool by folate: 9, 7
- Pyrimidine metabolism (De novo): 8, 7
- Alanine and aspartate metabolism: 8, 10
- Intracellular demand: 8, 0
- Oxidative phosphorylation: 7, 30
- Glycerolipid metabolism: 7, 10
- Glutamate metabolism: 7, 13
- Selenoamino acid metabolism: 7, 8
- Fructose and mannose metabolism: 6, 15
- Sulfur metabolism: 6, 6
- Biotin metabolism: 6, 5
- Nucleotide sugars metabolism: 5, 1
- beta-Alanine metabolism: 5, 7
- Glutathione metabolism: 5, 8
- Lysine degradation: 5, 4
- Fatty acid biosynthesis: 4, 16
- Starch and sucrose metabolism: 3, 2
- Aminophosphonate metabolism: 3, 5
- FUM transport: 3, 2
- ALA transport: 3, 1
- ARG transport: 3, 1
- ASN transport: 3, 0
- GLN transport: 3, 0
- GLU transport: 3, 6
- GLY transport: 3, 0
- PRO transport: 3, 4
- Galactose metabolism: 2, 2
- D-Glutamine and D-glutamate metabolism: 2, 4
- D-Alanine metabolism: 2, 3
- Biomass and maintenance functions: 2, 0
- MAL transport: 2, 1
- SUCC transport: 2, 1
- ASP transport: 2, 5
- CYS transport: 2, 0
- HIS transport: 2, 4
- ILE transport: 2, 1
- LEU transport: 2, 1
- LYS transport: 2, 5
- MET transport: 2, 6
- PHE transport: 2, 4
- SER transport: 2, 0
- THR transport: 2, 0
- TYR transport: 2, 3
- VAL transport: 2, 1
- Cyanoamino acid metabolism: 2, 1
- Transport, Extracellular: 2, 2
- Pentose and glucuronate interconversions: 1, 1
- Ascorbate and aldarate metabolism: 1, 4
- Inositol metabolism: 1, 2
- Taurine and hypotaurine metabolism: 1, 1
- Coenzymes and prosthetic groups: 1, 2
- IMAL transport: 1, 0
- FRU transport: 1, 0
- GLC transport: 1, 0
- GLUC transport: 1, 0
- MLT transport: 1, 0
- MNT transport: 1, 0
- NAGA transport: 1, 0
- SUC transport: 1, 0
- TRE transport: 1, 0
- 2PG transport: 1, 0
- 3PG transport: 1, 0
- AKG transport: 1, 1
- CIT transport: 1, 0
- FORMATE transport: 1, 0
- ICIT transport: 1, 0
- GLYCOLATE transport: 1, 0
- NO3 transport: 1, 4
- PI transport: 1, 1
- SLF transport: 1, 4
- DALA transport: 1, 0
- DGLU transport: 1, 0
- TRP transport: 1, 3
- DSER transport: 1, 0
- ORN transport: 1, 1
- PTRC transport: 1, 0
- SPRMD transport: 1, 0
- UREA transport: 1, 0
- CHOLINE transport: 1, 4
- ADN transport: 1, 0
- CYTD transport: 1, 0
- DA transport: 1, 0
- DC transport: 1, 0
- DG transport: 1, 0
- DT transport: 1, 0
- DU transport: 1, 0
- GSN transport: 1, 0
- URI transport: 1, 0
- CT transport: 1, 2
- XAN transport: 1, 1
- URA transport: 1, 3
- TR transport: 1, 7
- ETHA transport: 1, 0
- BETAINE transport: 1, 1
- BZ transport: 1, 0
- Glycolysis/Gluconeogensis/Butanoate metabolism: 1, 0
- Fatty acid biosynthesis             (nonanoic acid; c9:0): 1, 8
- Fatty acid biosynthesis             (decanoic acid; c10:0): 1, 8
- Fatty acid biosynthesis         (undecanoic acid; c11:0): 1, 8
- Fatty acid biosynthesis         (dodecanoic acid; c12:0): 1, 8
- Fatty acid biosynthesis           (tridecanoic acid; c13:0): 1, 8
- Fatty acid biosynthesis       (tetradecanoic acid; c14:0): 1, 8
- Fatty acid biosynthesis     (pentadecanoic acid; c15:0): 1, 8
- Fatty acid biosynthesis     (pentadecenoic acid; c15:1): 1, 8
- Fatty acid biosynthesis      (hexadecanoic acid; c16:0): 1, 8
- Fatty acid biosynthesis      (hexadecenoic acid; c16:1): 1, 8
- Fatty acid biosynthesis     (heptadecanoic acid; c17:0): 1, 8
- Fatty acid biosynthesis     (heptadecenoic acid; c17:1): 1, 8
- Fatty acid biosynthesis      (octadecanoic acid; c18:0): 1, 8
- Fatty acid biosynthesis      (octadecenoic acid; c18:1): 1, 8
- Fatty acid biosynthesis     (nonadecanoic acid; c19:0): 1, 8
- Fatty acid biosynthesis     (nonadecenoic acid; c19:1): 1, 8
- Fatty acid biosynthesis          (eicosanoic acid; c20:0): 1, 8
- Fatty acid metabolism           (decanoic acid; c10:0): 1, 21
- Fatty acid metabolism           (dodecanoic acid; c12:0): 1, 21
- Fatty acid metabolism        (tetradecanoic acid; c14:0): 1, 21
- Fatty acid metabolism      (pentadecanoic acid; c15:0): 1, 21
- Fatty acid metabolism       (hexadecanoic acid; c16:0): 1, 21
- Fatty acid metabolism       (hexadecenoic acid; c16:1): 1, 21
- Fatty acid metabolism       (heptadecanoic acid; c17:0): 1, 21
- Fatty acid metabolism       (heptadecenoic acid; c17:1): 1, 21
- Fatty acid metabolism        (octadecanoic acid; c18:0): 1, 21
- Fatty acid metabolism        (octadecenoic acid; c18:1): 1, 21
- Intracellular source/sink: 1, 0

Biomass reaction BIOMASS__3: 46 ATP C10H12N5O13P3 + 0.03 Cav c + 0.02 Lipids c + 0.005 Lps c + 0.027 Peptido + 0.04 Phospholipid c + 0.6 protein + 0.19 RNA c => 46 ADP C10H12N5O10P2 + Biomass: total + 46 Phosphate